One subsystem of Path2Models BMID000000140407, a genome-scale metabolic model of Streptococcus pyogenes serotype M12 (strain MGAS9429): 6 reactions and 18 genes.
The model assigns no subsystems; reactions are grouped by the KEGG pathway of their KEGG reaction, so a group may be only a fragment of its pathway. Arrows are two-way because the pipeline did not curate directions.

1. Succinate-semialdehyde:NADP+ oxidoreductase, EC 1.2.1.16, 1.2.1.79
   2 H(+) + succinate(2-) + NADPH <=> 4-oxobutanoate + H2O + NADP(+)  (intracellular)
   Genes: MGAS9429_Spy0904 or MetaCyc_GHLY_964_MONOMER

2. Succinate-semialdehyde:NAD+ oxidoreductase, EC 1.2.1.16, 1.2.1.24
   2 H(+) + NADH(2-) + succinate(2-) <=> 4-oxobutanoate + H2O + NAD(+)  (intracellular)
   Genes: MGAS9429_Spy0904

3. 3,4-dihydroxyphenylethyleneglycol:NAD+ oxidoreductase, EC 1.1.1.1
   3,4-dihydroxyphenylethyleneglycol + NAD(+) <=> H(+) + NADH(2-) + 3,4-dihydroxymandelaldehyde  (intracellular)
   Genes: MGAS9429_Spy0040 or MGAS9429_Spy0041 or MGAS9429_Spy0953 or MetaCyc_GHLY_74_MONOMER or MetaCyc_GHLY_75_MONOMER

4. 4-Hydroxyphenylethanol:NAD+ oxidoreductase, EC 1.1.1.1, 1.1.1.90
   H(+) + NADH(2-) + (4-hydroxyphenyl)acetaldehyde <=> 2-(4-hydroxyphenyl)ethanol + NAD(+)  (intracellular)
   Genes: MetaCyc_GHLY_74_MONOMER or MetaCyc_GHLY_75_MONOMER

5. R04777, EC 2.3.1.-
   H(+) + CoA + p-Hydroxyphenylacetylglycine <=> glycine + 4-Hydroxyphenylacetyl-CoA  (intracellular)
   Genes: MGAS9429_Spy0983 or MGAS9429_Spy1268 or MGAS9429_Spy1288 or MGAS9429_Spy1477 or MGAS9429_Spy1705 or MGAS9429_Spy1801

6. R03943, EC 2.1.1.-
   H(+) + S-adenosyl-L-homocysteine + Hordenine <=> S-adenosyl-L-methionine + N-methyltyraminium  (intracellular)
   Genes: MGAS9429_Spy0265 or MGAS9429_Spy1060 or MGAS9429_Spy1181 or MGAS9429_Spy1196 or MGAS9429_Spy1262

Subsystem: Tyrosine metabolism